Fructose and mannose metabolism in Acinetobacter baumannii IS 123
Subsystem of AGORA2 Acinetobacter baumannii IS 123, a genome-scale metabolic model of Acinetobacter baumannii IS 123, version 2.01. It holds 3 reactions and 4 genes.

reaction | equation | compartment | EC | gene rule | PMID
D-Fructose 1-Phosphate D-Glyceraldehyde-3-Phosphate-Lyase | D-Fructose 1-phosphate <=> Dihydroxyacetone phosphate + D-Glyceraldehyde | cytosol | 4.1.2.13 | ACINIS123_RS06030 | -
Phosphomannomutase | D-Mannose 1-phosphate <=> D-Mannose 6-phosphate | cytosol | 5.4.2.8 | ACINIS123_RS19530 or ACINIS123_RS18565 | -
Mannose-6-Phosphate Isomerase | D-Mannose 6-phosphate <=> D-Fructose 6-phosphate | cytosol | 5.3.1.8 | ACINIS123_RS18900 | -

Genes: ACINIS123_RS06030, ACINIS123_RS18900, ACINIS123_RS19530, ACINIS123_RS18565